Carbohydrate Metabolism in an organism or community that the file does not name
Subsystem of SRR9206367.asm1 (Gibbons-Lab/2021_microbiome_course_data), a genome-scale metabolic model of an organism or community that the file does not name. It holds 3 reactions and 2 genes.
The model file names no subsystems; reactions are grouped by the subsystem or pathway that their identifiers have in BiGG, VMH, KEGG or MetaCyc, so a group may be only a fragment of its pathway.

reaction | equation | compartment | EC | gene rule | PMID
Acetate CoA ligase AMP-forming | Acetate + ATP => Acetyl adenylate + Diphosphate | cytosol | - | k141_1_50 | -
Acetyl adenylate CoA ligase AMP-forming | Acetyl adenylate + CoA <=> Acetyl-CoA + AMP | cytosol | - | k141_1_50 | -
Aldose 1-epimerase | Alpha D-glucose <=> D-Glucose | cytosol | 5.1.3.3 | k141_32_22 | -